AGORA2 Helicobacter pylori Cuz20: Alanine and aspartate metabolism
Organism: Helicobacter pylori Cuz20
9 reactions and 13 genes.
Reactions are grouped by the subsystem they have in other AGORA2 strains.

reaction | equation | compartment | EC | gene rule | PMID
Alanine dehydrogenase (EC 1.4.1.1) | L-alanine + Water + Nicotinamide adenine dinucleotide <-> proton + Nicotinamide adenine dinucleotide - reduced + Ammonium + Pyruvate | cytoplasm | 1.4.1.1 | HPCU_RS07575 or WP_000151990.1 | -
Alanine Racemase | L-alanine <-> D-alanine | cytoplasm | 5.1.1.1 | HPCU_RS04780 or WP_000918005.1 | -
D-alanine--D-alanine ligase (EC 6.3.2.4) | 2 D-alanine + ATP -> ADP + D-Alanyl-D-alanine + proton + hydrogenphosphate | cytoplasm | 6.3.2.4 | - | -
D-Amino acid dehydrogenase | D-alanine + Flavin adenine dinucleotide oxidized + Water -> Flavin adenine dinucleotide reduced + Ammonium + Pyruvate | cytoplasm | 1.4.99.1 | HPCU_RS04790 | -
L Aspartate ammonia ligase ADP forming, irreversible | L-aspartate + ATP + Ammonium -> ADP + L-asparagine + proton + hydrogenphosphate | cytoplasm | - | WP_001197176.1 | -
L-Asparagine:hydroxylamine gamma-aspartyltransferase | L-asparagine + proton + Hydroxylamine <-> L-Aspartylhydroxamate + Ammonium | cytoplasm | - | WP_000117348.1 | -
L-Asparagine Amidohydrolase / Cyanoamino Acid Metabolism / Nitrogen Metabolism Ec:3.5.1.1 Ec:3.5.1.38 | L-asparagine + Water -> L-aspartate + Ammonium | cytoplasm | 3.5.1.38 | WP_000068342.1 or HPCU_RS03720 | -
L-aspartase | L-aspartate -> Fumarate + Ammonium | cytoplasm | 4.3.1.1 | WP_001217479.1 or HPCU_RS03380 | -
Aspartate Transaminase | 2-Oxoglutarate + L-aspartate <-> L-glutamate + Oxaloacetate | cytoplasm | 2.6.1.1 | HPCU_RS03485 or WP_001147055.1 | -

Genes: HPCU_RS07575, WP_000151990.1, HPCU_RS04780, WP_000918005.1, WP_001197176.1, WP_001217479.1, HPCU_RS03380, HPCU_RS03485, WP_001147055.1, HPCU_RS04790, WP_000117348.1, WP_000068342.1, HPCU_RS03720